AGORA2 Streptococcus agalactiae MRI Z1 212: Squalene and cholesterol synthesis
Organism: Streptococcus agalactiae MRI Z1 212
7 reactions and 14 genes.

- Farnesyl diphosphate <-> alpha-Farnesene + Diphosphate in the cytosol. (2E,6E)-farnesyl-diphosphate diphosphate-lyase(alpha-farnesene-forming), encoded by SAG0160_RS114565 or WP_001269902.1.
- 2 H+ + Hydroxymethylglutaryl-CoA + 2 NADH -> CoA + (R)-mevalonate + 2 NAD+ in the cytosol. Hydroxymethylglutaryl CoA reductase (ir) (EC 1.1.1.88), encoded by SAG0160_RS114870. MetaNetX MNXR14942.
- ATP + (R)-mevalonate -> (R)-5-phosphonatomevalonate(3-) + ADP + H+ in the cytosol. Mevalonate Kinase (ATP) Cytosol, encoded by (SAG0160_RS114825 or WP_000659719.1) or (SAG0160_RS113165 or WP_000164277.1). MetaNetX MNXR3507.
- (R)-5-phosphonatomevalonate(3-) + ATP -> (R)-5-Diphosphomevalonate + ADP in the cytosol. Phosphomevalonate Kinase, Cytosol, encoded by WP_000241520.1 or SAG0160_RS114835. MetaNetX MNXR69766.
- (R)-5-Diphosphomevalonate + ATP -> ADP + CO2 + Isopentenyl diphosphate + phosphate in the cytosol. Diphosphomevalonate Decarboxylase, Cytosol, encoded by WP_000348826.1 or SAG0160_RS114830. MetaNetX MNXR68753.
- Isopentenyl diphosphate <-> Dimethylallyl diphosphate in the cytosol. Isopentenyl-Diphosphate D-Isomerase (EC 5.3.3.2), encoded by SAG0160_RS114840. Rhea 23287; KEGG R01123; MetaNetX MNXR100796.
- CoA + H+ + Hydroxymethylglutaryl-CoA <-> Acetoacetyl-CoA + Acetyl-CoA + H2O in the cytosol. Hydroxymethylglutaryl CoA synthase (EC 2.3.3.10), encoded by SAG0160_RS114875 or WP_001244949.1. MetaNetX MNXR100660.

Genes: WP_000348826.1, SAG0160_RS114830, SAG0160_RS114565, WP_001269902.1, SAG0160_RS114870, SAG0160_RS114875, WP_001244949.1, SAG0160_RS114840, SAG0160_RS114825, WP_000659719.1, SAG0160_RS113165, WP_000164277.1, WP_000241520.1, SAG0160_RS114835